AGORA2 Escherichia coli 541 1: Plant polysaccharide degradation
Organism: Escherichia coli 541 1
6 reactions and 6 genes.

1. UDP-apiose:apigenin 7-O-beta-D-glucoside 2-O-beta-D-apiofuranosyltransferase (ABGAFT)
   Apigenin 7-O-beta-D-glucoside + UDP-apiose ⇌ Apigenin 7-O-[beta-D-apiosyl-(1->2)-beta-D-glucoside] + proton + UDP  (cytosol)
   Genes: EC5411_RS16840

2. ATP:L-arabinose 1-phosphotransferase (ARABPT)
   L-arabinose + ATP ⇌ ADP + beta-L-Arabinose 1-phosphate  (cytosol)
   Genes: WP_000144076.1 or EC5411_RS18045

3. a-galactosidase (melibiose) (GALS3), EC 3.2.1.22
   Water + Melibiose → D-Galactose + D-glucose  (cytosol)
   Genes: EC5411_RS07985
   MetaNetX MNXR93706

4. a-galactosidase (stachyose) (STYSGH), EC 3.2.1.22
   Water + Stachyose ⇌ D-Galactose + Raffinose  (cytosol)
   Genes: EC5411_RS07985
   MetaNetX MNXR35877

5. Raffinose galactohydrolase (RAFGH), EC 3.2.1.22
   Water + Raffinose → D-Galactose + Sucrose  (cytosol)
   Genes: EC5411_RS07985
   MetaNetX MNXR32322

6. sucrose hydrolyzing enzyme (SUCR), EC 3.2.1.26
   Water + Sucrose → D-Fructose + D-glucose  (cytosol)
   Genes: EC5411_RS12815 or WP_000648992.1
   MetaNetX MNXR93687